One subsystem of AGORA 1.03 Bacteroides sp. D22, a genome-scale metabolic model of Bacteroides sp. D22: 12 reactions and 12 genes.

reaction | equation | compartment | EC | gene rule | PMID
adenylsuccinate lyase | N6-(1,2-Dicarboxyethyl)-AMP <-> AMP + Fumarate | cytosol | 4.3.2.2 | 585544.3.peg.610 | -
adenylosuccinate lyase | (S)-2-[5-Amino-1-(5-phospho-D-ribosyl)imidazole-4-carboxamido]succinate <-> 5-Amino-1-(5-Phospho-D-ribosyl)imidazole-4-carboxamide + Fumarate | cytosol | 4.3.2.2 | 585544.3.peg.610 | -
Phosphoribosylaminoimidazolecarboxamide Formyltransferase | 10-Formyltetrahydrofolate + 5-Amino-1-(5-Phospho-D-ribosyl)imidazole-4-carboxamide <-> 5-Formamido-1-(5-phospho-D-ribosyl)imidazole-4-carboxamide + 5,6,7,8-Tetrahydrofolate | cytosol | 2.1.2.3 | 585544.3.peg.2991 or 585544.3.peg.3316 | -
IMP Cyclohydrolase | H2O + IMP <-> 5-Formamido-1-(5-phospho-D-ribosyl)imidazole-4-carboxamide | cytosol | 2.1.2.3, 3.5.4.10 | 585544.3.peg.2991 | -
Glutamine Phosphoribosyldiphosphate Amidotransferase | L-glutamine + H2O + 5-Phospho-alpha-D-ribose 1-diphosphate -> L-glutamate(1-) + Diphosphate + 5-Phospho-beta-D-ribosylamine | cytosol | 2.4.2.14 | 585544.3.peg.3158 or 585544.3.peg.3354 | -
phosphoribosylglycinamide synthetase | ATP + Glycine + 5-Phospho-beta-D-ribosylamine -> ADP + N1-(5-Phospho-D-ribosyl)glycinamide + H+ + phosphate | cytosol | - | 585544.3.peg.4768 | -
phosphoribosylglycinamide formyltransferase, irreversible | 10-Formyltetrahydrofolate + N1-(5-Phospho-D-ribosyl)glycinamide -> N2-Formyl-N1-(5-phospho-D-ribosyl)glycinamide + H+ + 5,6,7,8-Tetrahydrofolate | cytosol | - | 585544.3.peg.1595 or 585544.3.peg.916 | -
Phosphoribosylformylglycinamidine Synthase | ATP + N2-Formyl-N1-(5-phospho-D-ribosyl)glycinamide + L-glutamine + H2O -> ADP + 2-(Formamido)-N1-(5-phospho-D-ribosyl)acetamidine + L-glutamate(1-) + H+ + phosphate | cytosol | 6.3.5.3 | 585544.3.peg.3400 | -
phosphoribosylaminoimidazole synthase | ATP + 2-(Formamido)-N1-(5-phospho-D-ribosyl)acetamidine -> ADP + 5-amino-1-(5-phospho-D-ribosyl)imidazole + 2 H+ + phosphate | cytosol | 6.3.3.1 | 585544.3.peg.2678 | -
Phosphoribosylaminoimidazole carboxylase | 5-amino-1-(5-phospho-D-ribosyl)imidazole + ATP + Bicarbonate -> 5-amino-1-(5-phospho-D-ribosyl)imidazole-4-carboxylate + ADP + H+ + phosphate | cytosol | - | 585544.3.peg.2749 | -
phosphoribosylaminoimidazolesuccinocarboxamide synthase | 5-amino-1-(5-phospho-D-ribosyl)imidazole-4-carboxylate + L-aspartate(1-) + ATP -> (S)-2-[5-Amino-1-(5-phospho-D-ribosyl)imidazole-4-carboxamido]succinate + ADP + H+ + phosphate | cytosol | 6.3.2.6 | 585544.3.peg.2685 | -
GAR transformylase-T | ATP + Formate + N1-(5-Phospho-D-ribosyl)glycinamide -> ADP + N2-Formyl-N1-(5-phospho-D-ribosyl)glycinamide + H+ + phosphate | cytosol | 2.1.2, 2.1.2.- | 585544.3.peg.1595 | -

Subsystem: Purine synthesis